Homo sapiens (matthiaskoenig/cy3sbml), a genome-scale metabolic model of Homo sapiens: subsystems with one or two reactions

- S-Adenosyl-L-methionine + H+ → S-Adenosylmethioninamine + CO2 in the cytosol. Adenosylmethionine decarboxylase (EC 4.1.1.50), encoded by AMD1.
- 5-Methylthioadenosine + Phosphate → 5-Methylthio-5-deoxy-D-ribose 1-phosphate + Adenine in the cytosol. 5  methylthioadenosine phosphorylase (EC 2.4.2.28), encoded by MTAP.
Subsystem: Arginine and Proline Metabolism

- 2 Hydrogen peroxide → 2 H2O + O2 in the cytosol. Catalase (EC 1.11.1.21, 1.11.1.6), encoded by CAT.
Subsystem: ROS Detoxification

- ATP + L-Glutamate + Ammonium → ADP + L-Glutamine + H+ + Phosphate in the cytosol. Glutamine synthetase (EC 6.3.1.2), encoded by GLUL.
- Oxidized glutathione + H+ + NADPH → 2 Reduced glutathione + NADP+ in the cytosol. Glutathione oxidoreductase (EC 1.8.1.7), encoded by GSR.
Subsystem: Glutamate metabolism

- Dhdascb c + 2 Reduced glutathione → L-Ascorbate + Oxidized glutathione in the cytosol. Glutathione dehydrogenase (dehydroascorbate reductase) (EC 1.8.5.1), no gene assigned.
Subsystem: Ascorbate and Aldarate Metabolism

- CO2 + H2O ⇌ H+ + Bicarbonate in the cytosol. HCO3 equilibration reaction (EC 4.2.1.1), encoded by CA2 or CA1 or CA3.
Subsystem: Miscellaneous

- H2O + LeuktrA4 c → LeuktrB4 c in the cytosol. Leukotriene A-4 hydrolase (EC 3.3.2.6), encoded by LTA4H.
Subsystem: Eicosanoid Metabolism

- H2O + UMP → Phosphate + Uridine in the cytosol. 5'-nucleotidase (UMP) (EC 3.1.3.5), encoded by Nt5C3_AT1.
Subsystem: Pyrimidine Catabolism

- H+ + Orotidine 5'-phosphate → CO2 + UMP in the cytosol. Orotidine-5'-phosphate decarboxylase (EC 4.1.1.23), encoded by UMPS.
- Orotidine 5'-phosphate + Diphosphate ⇌ Orotate + 5-Phospho-alpha-D-ribose 1-diphosphate in the cytosol. Orotate phosphoribosyltransferase (EC 2.4.2.10), encoded by UMPS.
Subsystem: Pyrimidine Biosynthesis

- 2-Oxoglutarate + L-Phenylalanine ⇌ L-Glutamate + Phenylpyruvate in the cytosol. Phenylalanine transaminase (EC 2.6.1.1, 2.6.1.5, 2.6.1.57), encoded by GOT1.
Subsystem: Phenylalanine metabolism

- H2O + Diphosphate → H+ + 2 Phosphate in the cytosol. Inorganic diphosphatase (EC 3.6.1.1), encoded by PPA2 or PPA2 or PPA2 or PPA2.
Subsystem: Oxidative Phosphorylation

- H2O + 2 NAD+ + UDPglucose → 3 H+ + 2 NADH + UDP-D-glucuronate in the cytosol. UDPglucose 6-dehydrogenase (EC 1.1.1.22), encoded by UGDH.
Subsystem: Starch and Sucrose Metabolism